# Biosynthesis of cofactors - Seohaeicola sp. tig00000074
KEGG pathway seoh01240
Organism: Seohaeicola sp. tig00000074 (Prokaryotes > Bacteria > Alphaproteobacteria > Seohaeicola)
Genes are placed on KEGG's reference pathway by orthology. The organism may not use every step.
Only part of this genome's gene assignments is listed here.
Class: Pathway map

[Lipoic acid biosynthesis, plants and bacteria, octanoyl-ACP => dihydrolipoyl-E2/H (module M00881, complete in this genome)]
Step 1: Octanoyl-[acp] => [Lipoyl-carrier protein E2]-N6-octanoyl-L-lysine. Octanoyl-[acp] + Lipoyl-carrier protein E2 <=> [Lipoyl-carrier protein E2]-N6-octanoyl-L-lysine + Acyl-carrier protein (R12427, EC 2.3.1.181). Catalysed by lipoyl(octanoyl) transferase: lipB (ACMUJL_03635).
Step 2: [Lipoyl-carrier protein E2]-N6-octanoyl-L-lysine => Enzyme N6-(dihydrolipoyl)lysine. [Lipoyl-carrier protein E2]-N6-octanoyl-L-lysine + [Fe-S] cluster scaffold protein carrying a [4Fe-4S]2+ cluster + 2 S-Adenosyl-L-methionine + 2 Reduced [2Fe-2S] ferredoxin + 8 H+ <=> Enzyme N6-(dihydrolipoyl)lysine + [Fe-S] cluster scaffold protein + 2 Hydrogen sulfide + 4 Fe2+ + 2 L-Methionine + 2 5'-Deoxyadenosine + 2 Oxidized [2Fe-2S] ferredoxin (R12423, EC 2.8.1.8). Catalysed by lipoyl synthase: lipA (ACMUJL_01160).
Step 3: From the substrate of step 1: Octanoyl-[acp] => [Glycine cleavage system H]-N6-octanoyl-L-lysine. Octanoyl-[acp] + Glycine cleavage system H <=> [Glycine cleavage system H]-N6-octanoyl-L-lysine + Acyl-carrier protein (R12428, EC 2.3.1.181). Catalysed by lipoyl(octanoyl) transferase: lipB.
Step 4: [Glycine cleavage system H]-N6-octanoyl-L-lysine => Dihydrolipoylprotein. [Glycine cleavage system H]-N6-octanoyl-L-lysine + [Fe-S] cluster scaffold protein carrying a [4Fe-4S]2+ cluster + 2 S-Adenosyl-L-methionine + 2 Reduced [2Fe-2S] ferredoxin + 8 H+ <=> Dihydrolipoylprotein + [Fe-S] cluster scaffold protein + 2 Hydrogen sulfide + 4 Fe2+ + 2 L-Methionine + 2 5'-Deoxyadenosine + 2 Oxidized [2Fe-2S] ferredoxin (R12424, EC 2.8.1.8). Catalysed by lipoyl synthase: lipA.

[Adenine ribonucleotide biosynthesis, IMP => ADP,ATP (module M00049, complete in this genome)]
Step 1: IMP => N6-(1,2-Dicarboxyethyl)-AMP. Reaction R01135.
Step 2: N6-(1,2-Dicarboxyethyl)-AMP => AMP. N6-(1,2-Dicarboxyethyl)-AMP <=> Fumarate + AMP (R01083, EC 4.3.2.2). Catalysed by adenylosuccinate lyase: purB (ACMUJL_03000).
Step 3: AMP => ADP. ATP + AMP <=> 2 ADP (R00127, EC 2.7.4.3). Catalysed by adenylate kinase: ACMUJL_04515.
Step 4: ADP => ATP. ATP + NDP <=> ADP + Nucleoside triphosphate (R00331, EC 2.7.4.6). Catalysed by nucleoside-diphosphate kinase: ndk (ACMUJL_02025).

[Heme biosynthesis, plants and bacteria, glutamate => heme (module M00121, partly present)]
Step 1: L-Glutamate => L-Glutamyl-tRNA(Glu). tRNA(Glu) + L-Glutamate + ATP <=> L-Glutamyl-tRNA(Glu) + Diphosphate + AMP (R05578, EC 6.1.1.17). Catalysed by glutamyl-tRNA synthetase: gltX (ACMUJL_02435), gltX (ACMUJL_15315).
Step 2: L-Glutamyl-tRNA(Glu) => (S)-4-Amino-5-oxopentanoate. Reaction R04109.
Step 3: (S)-4-Amino-5-oxopentanoate => 5-Aminolevulinate. Reaction R02272.
Step 4: 5-Aminolevulinate => Porphobilinogen. 2 5-Aminolevulinate <=> Porphobilinogen + 2 H2O (R00036, EC 4.2.1.24). Catalysed by porphobilinogen synthase: hemB (ACMUJL_01595).
Step 5: Porphobilinogen => Hydroxymethylbilane. 4 Porphobilinogen + H2O <=> Hydroxymethylbilane + 4 Ammonia (R00084, EC 2.5.1.61). Catalysed by hydroxymethylbilane synthase: hemC (ACMUJL_09060).
Step 6: Hydroxymethylbilane => Uroporphyrinogen III. Reaction R03165.
Step 7: Uroporphyrinogen III => Coproporphyrinogen III. Uroporphyrinogen III <=> Coproporphyrinogen III + 4 CO2 (R03197, EC 4.1.1.37). Catalysed by uroporphyrinogen decarboxylase: hemE (ACMUJL_09065).
Step 8: Coproporphyrinogen III => Protoporphyrinogen IX. Coproporphyrinogen III + Oxygen <=> Protoporphyrinogen IX + 2 CO2 + 2 H2O (R03220, EC 1.3.3.3). Catalysed by coproporphyrinogen III oxidase: hemF (ACMUJL_09070). Alternatively: Coproporphyrinogen III + 2 S-Adenosyl-L-methionine <=> Protoporphyrinogen IX + 2 CO2 + 2 L-Methionine + 2 5'-Deoxyadenosine (R06895, EC 1.3.98.3). Catalysed by oxygen-independent coproporphyrinogen III oxidase: hemN (ACMUJL_09150).
Step 9: Protoporphyrinogen IX => Protoporphyrin. Protoporphyrinogen IX + 3 Acceptor <=> Protoporphyrin + 3 Reduced acceptor (R12605, EC 1.3.99.-). Catalysed by protoporphyrinogen IX oxidase: hemJ (ACMUJL_12175).
Step 10: Protoporphyrin => Heme. Protoporphyrin + Fe2+ <=> Heme + 2 H+ (R00310, EC 4.98.1.1). Catalysed by protoporphyrin/coproporphyrin ferrochelatase: hemH (ACMUJL_11990).

[Cobalamin biosynthesis, cobyrinate a,c-diamide => cobalamin (module M00122, partly present)]
Step 1: Cob(II)yrinate a,c diamide => Adenosyl cobyrinate a,c diamide. 2 ATP + 2 Cob(II)yrinate a,c diamide + [Reduced NADPH---hemoprotein reductase] <=> 2 Triphosphate + 2 Adenosyl cobyrinate a,c diamide + [Oxidized NADPH---hemoprotein reductase] (R12184, EC 2.5.1.17). Catalysed by cob(I)alamin adenosyltransferase: cobO (ACMUJL_11620).
Step 2: Adenosyl cobyrinate a,c diamide => Adenosyl cobyrinate hexaamide. Reaction R05225.
Step 3: Adenosyl cobyrinate hexaamide => Adenosyl cobinamide. ATP + Adenosyl cobyrinate hexaamide + (R)-1-Aminopropan-2-ol <=> ADP + Orthophosphate + Adenosyl cobinamide (R07302, EC 6.3.1.10). Catalysed by adenosylcobinamide-phosphate synthase: cbiB (ACMUJL_08050).
Step 4: Adenosyl cobinamide => Adenosyl cobinamide phosphate. Adenosyl cobinamide + ATP <=> Adenosyl cobinamide phosphate + ADP (R05221, EC 2.7.1.156). Catalysed by adenosylcobinamide kinase / adenosylcobinamide-phosphate guanylyltransferase: cobU (ACMUJL_06830). Alternatively: Adenosyl cobinamide + GTP <=> Adenosyl cobinamide phosphate + GDP (R06558, EC 2.7.1.156). Catalysed by adenosylcobinamide kinase / adenosylcobinamide-phosphate guanylyltransferase: cobU.
* Alternative to steps 3-4: Adenosyl cobyrinate hexaamide => Adenosyl cobinamide phosphate. Adenosyl cobyrinate hexaamide + D-1-Aminopropan-2-ol O-phosphate + ATP <=> Adenosyl cobinamide phosphate + ADP + Orthophosphate (R06529, EC 6.3.1.10). Catalysed by adenosylcobinamide-phosphate synthase: cbiB.
Step 5: Adenosyl cobinamide phosphate => Adenosine-GDP-cobinamide. Adenosyl cobinamide phosphate + GTP <=> Adenosine-GDP-cobinamide + Diphosphate (R05222, EC 2.7.7.62). Catalysed by adenosylcobinamide kinase / adenosylcobinamide-phosphate guanylyltransferase: cobU.
Step 6: New starting compound: Dimethylbenzimidazole => N1-(5-Phospho-alpha-D-ribosyl)-5,6-dimethylbenzimidazole. Nicotinate D-ribonucleotide + Dimethylbenzimidazole <=> Nicotinate + N1-(5-Phospho-alpha-D-ribosyl)-5,6-dimethylbenzimidazole + H+ (R04148, EC 2.4.2.21). Catalysed by nicotinate-nucleotide--dimethylbenzimidazole phosphoribosyltransferase: cobT (ACMUJL_18355).
Step 7: N1-(5-Phospho-alpha-D-ribosyl)-5,6-dimethylbenzimidazole => alpha-Ribazole. Reaction R04594.
Step 8: Adenosine-GDP-cobinamide + alpha-Ribazole => Cobamide coenzyme. Cobamide coenzyme + GMP <=> Adenosine-GDP-cobinamide + alpha-Ribazole (R05223, EC 2.7.8.26). Catalysed by adenosylcobinamide-GDP ribazoletransferase: cobS (ACMUJL_18350).

[Pyrimidine ribonucleotide biosynthesis, UMP => UDP/UTP,CDP/CTP (module M00052, partly present)]
Step 1: UMP <=> UDP. ATP + UMP <=> ADP + UDP (R00158, EC 2.7.4.22). Catalysed by uridylate kinase: pyrH (ACMUJL_00950).
Step 2: UDP <=> UTP. ATP + UDP <=> ADP + UTP (R00156, EC 2.7.4.6). Catalysed by nucleoside-diphosphate kinase: ndk.
Step 3: UTP => CTP. Reaction R00571 or R00573.
Step 4: CTP <=> CDP. ATP + CDP <=> ADP + CTP (R00570, EC 2.7.4.6). Catalysed by nucleoside-diphosphate kinase: ndk.

[C1-unit interconversion, prokaryotes (module M00140, partly present)]
Step 1: Tetrahydrofolate => 5,10-Methylenetetrahydrofolate. 5,10-Methylenetetrahydrofolate + Glycine + H2O <=> Tetrahydrofolate + L-Serine (R00945, EC 2.1.2.1). Catalysed by glycine hydroxymethyltransferase: glyA (ACMUJL_06370).
Step 2: 5,10-Methylenetetrahydrofolate <=> 5,10-Methenyltetrahydrofolate. 5,10-Methylenetetrahydrofolate + NADP+ <=> 5,10-Methenyltetrahydrofolate + NADPH (R01220, EC 1.5.1.5). Catalysed by methylenetetrahydrofolate dehydrogenase (NADP+) / methenyltetrahydrofolate cyclohydrolase: folD (ACMUJL_04235).
Step 3: 5,10-Methenyltetrahydrofolate <=> 10-Formyltetrahydrofolate. 5,10-Methenyltetrahydrofolate + H2O <=> 10-Formyltetrahydrofolate + H+ (R01655, EC 3.5.4.9). Catalysed by methylenetetrahydrofolate dehydrogenase (NADP+) / methenyltetrahydrofolate cyclohydrolase: folD.
Step 4: 10-Formyltetrahydrofolate => Tetrahydrofolate. Reaction R00943.

[Further reactions]
* Uroporphyrinogen III => Precorrin 2. 2 S-Adenosyl-L-methionine + Uroporphyrinogen III <=> 2 S-Adenosyl-L-homocysteine + Precorrin 2 (R03194, EC 2.1.1.107). Catalysed by uroporphyrin-III C-methyltransferase: cobA (ACMUJL_02700).
* Hydrogenobyrinate a,c diamide => Cob(II)yrinate a,c diamide. Hydrogenobyrinate a,c diamide + Cobalt ion + ATP + H2O <=> Cob(II)yrinate a,c diamide + Orthophosphate + ADP + H+ (R05227, EC 6.6.1.2). Catalysed by cobaltochelatase CobS: cobS (ACMUJL_18740); cobaltochelatase CobT: cobT (ACMUJL_18735).
* Malonyl-[acp] methyl ester => 3-Ketoglutaryl-[acp] methyl ester. Malonyl-[acp] methyl ester + Malonyl-[acyl-carrier protein] <=> 3-Ketoglutaryl-[acp] methyl ester + CO2 + Acyl-carrier protein (R10115, EC 2.3.1.179, 2.3.1.41). Catalysed by 3-oxoacyl-[acyl-carrier-protein] synthase I: fabB (ACMUJL_07915); 3-oxoacyl-[acyl-carrier-protein] synthase II: fabF (ACMUJL_02860).
* 3-Hydroxyglutaryl-[acp] methyl ester => Enoylglutaryl-[acp] methyl ester. 3-Hydroxyglutaryl-[acp] methyl ester <=> Enoylglutaryl-[acp] methyl ester + H2O (R10117, EC 4.2.1.59). Catalysed by 3-hydroxyacyl-[acyl-carrier-protein] dehydratase: fabZ (ACMUJL_00995).
* Glutaryl-[acp] methyl ester => 3-Ketopimeloyl-[acp] methyl ester. Glutaryl-[acp] methyl ester + Malonyl-[acyl-carrier protein] <=> 3-Ketopimeloyl-[acp] methyl ester + CO2 + Acyl-carrier protein (R10119, EC 2.3.1.179, 2.3.1.41). Catalysed by 3-oxoacyl-[acyl-carrier-protein] synthase I: fabB; 3-oxoacyl-[acyl-carrier-protein] synthase II: fabF.
* 3-Hydroxypimeloyl-[acp] methyl ester => Enoylpimeloyl-[acp] methyl ester. 3-Hydroxypimeloyl-[acp] methyl ester <=> Enoylpimeloyl-[acp] methyl ester + H2O (R10121, EC 4.2.1.59). Catalysed by 3-hydroxyacyl-[acyl-carrier-protein] dehydratase: fabZ.
* GTP => 2,5-Diamino-6-(5-phospho-D-ribosylamino)pyrimidin-4(3H)-one. GTP + 4 H2O <=> Formate + 2,5-Diamino-6-(5-phospho-D-ribosylamino)pyrimidin-4(3H)-one + 2 Orthophosphate (R00425, EC 3.5.4.25). Catalysed by GTP cyclohydrolase II: ribA (ACMUJL_11375), ribA (ACMUJL_13270); 3,4-dihydroxy 2-butanone 4-phosphate synthase / GTP cyclohydrolase II: ribB (ACMUJL_18215).
* 2,5-Diamino-6-(5-phospho-D-ribosylamino)pyrimidin-4(3H)-one => 5-Amino-6-(5'-phosphoribosylamino)uracil. 2,5-Diamino-6-(5-phospho-D-ribosylamino)pyrimidin-4(3H)-one + H2O <=> 5-Amino-6-(5'-phosphoribosylamino)uracil + Ammonia (R03459, EC 3.5.4.26). Catalysed by diaminohydroxyphosphoribosylaminopyrimidine deaminase / 5-amino-6-(5-phosphoribosylamino)uracil reductase: ribD (ACMUJL_18185).
* 5-Amino-6-(5'-phosphoribosylamino)uracil => 5-Amino-6-(5'-phospho-D-ribitylamino)uracil. 5-Amino-6-(5'-phospho-D-ribitylamino)uracil + NADP+ <=> 5-Amino-6-(5'-phosphoribosylamino)uracil + NADPH + H+ (R03458, EC 1.1.1.193). Catalysed by diaminohydroxyphosphoribosylaminopyrimidine deaminase / 5-amino-6-(5-phosphoribosylamino)uracil reductase: ribD.
* D-Ribulose 5-phosphate => L-3,4-Dihydroxybutan-2-one 4-phosphate. D-Ribulose 5-phosphate <=> L-3,4-Dihydroxybutan-2-one 4-phosphate + Formate (R07281, EC 4.1.99.12). Catalysed by 3,4-dihydroxy 2-butanone 4-phosphate synthase / GTP cyclohydrolase II: ribB.
* 1-Deoxy-D-xylulose 5-phosphate + Iminoglycine + Thiocarboxy-[sulfur-carrier protein] => 2-[(2R,5Z)-2-Carboxy-4-methylthiazol-5(2H)-ylidene]ethyl phosphate. 1-Deoxy-D-xylulose 5-phosphate + Iminoglycine + Thiocarboxy-[sulfur-carrier protein] <=> 2-[(2R,5Z)-2-Carboxy-4-methylthiazol-5(2H)-ylidene]ethyl phosphate + Sulfur-carrier protein + 2 H2O (R10247, EC 2.8.1.10). Catalysed by thiazole synthase: ACMUJL_19500.
* 4-Amino-2-methyl-5-(phosphooxymethyl)pyrimidine => 4-Amino-5-hydroxymethyl-2-methylpyrimidine diphosphate. ATP + 4-Amino-2-methyl-5-(phosphooxymethyl)pyrimidine <=> ADP + 4-Amino-5-hydroxymethyl-2-methylpyrimidine diphosphate (R04509, EC 2.7.4.7). Catalysed by hydroxymethylpyrimidine/phosphomethylpyrimidine kinase: thiD (ACMUJL_19515).
* Demethylmenaquinol => Menaquinol. Demethylmenaquinol + S-Adenosyl-L-methionine <=> Menaquinol + S-Adenosyl-L-homocysteine (R09736, EC 2.1.1.163). Catalysed by demethylmenaquinone methyltransferase / 2-methoxy-6-polyprenyl-1,4-benzoquinol methylase: ubiE (ACMUJL_12505).
* 4-Hydroxybenzoate + all-trans-Polyprenyl diphosphate => 4-Hydroxy-3-polyprenylbenzoate. all-trans-Polyprenyl diphosphate + 4-Hydroxybenzoate <=> 4-Hydroxy-3-polyprenylbenzoate + Diphosphate (R05000, EC 2.5.1.39). Catalysed by 4-hydroxybenzoate polyprenyltransferase: ubiA (ACMUJL_14640).
* 2-Polyprenyl-6-hydroxyphenol => 2-Polyprenyl-6-methoxyphenol. 2-Polyprenyl-6-hydroxyphenol + S-Adenosyl-L-methionine <=> 2-Polyprenyl-6-methoxyphenol + S-Adenosyl-L-homocysteine (R08769, EC 2.1.1.222). Catalysed by 2-polyprenyl-6-hydroxyphenyl methylase / 3-demethylubiquinone-9 3-methyltransferase: ubiG (ACMUJL_11960).
* 2-Methoxy-6-all-trans-polyprenyl-1,4-benzoquinol => 5-Methoxy-2-methyl-3-(all-trans-polyprenyl)benzene-1,4-diol. S-Adenosyl-L-methionine + 2-Methoxy-6-all-trans-polyprenyl-1,4-benzoquinol <=> S-Adenosyl-L-homocysteine + 5-Methoxy-2-methyl-3-(all-trans-polyprenyl)benzene-1,4-diol (R09737, EC 2.1.1.201). Catalysed by demethylmenaquinone methyltransferase / 2-methoxy-6-polyprenyl-1,4-benzoquinol methylase: ubiE.
* 3-Demethylubiquinol => Ubiquinol. S-Adenosyl-L-methionine + 3-Demethylubiquinol <=> S-Adenosyl-L-homocysteine + Ubiquinol (R12657, EC 2.1.1.64). Catalysed by 2-polyprenyl-6-hydroxyphenyl methylase / 3-demethylubiquinone-9 3-methyltransferase: ubiG.
* Coproporphyrin III => Fe-coproporphyrin III. Fe-coproporphyrin III + 2 H+ <=> Coproporphyrin III + Fe2+ (R11329, EC 4.99.1.9). Catalysed by protoporphyrin/coproporphyrin ferrochelatase: hemH.
* L-Tryptophan => L-Formylkynurenine. L-Tryptophan + Oxygen <=> L-Formylkynurenine (R00678, EC 1.13.11.11). Catalysed by tryptophan 2,3-dioxygenase: kynA (ACMUJL_18840).
* 3-Hydroxy-L-kynurenine => 3-Hydroxyanthranilate. 3-Hydroxy-L-kynurenine + H2O <=> 3-Hydroxyanthranilate + L-Alanine (R02668, EC 3.7.1.3). Catalysed by kynureninase: kynU (ACMUJL_18845).
* Nicotinate D-ribonucleotide => Deamino-NAD+. ATP + Nicotinate D-ribonucleotide <=> Diphosphate + Deamino-NAD+ (R03005, EC 2.7.7.18). Catalysed by nicotinate-nucleotide adenylyltransferase: ACMUJL_15400.
* Glycine => 5-Aminolevulinate. Succinyl-CoA + Glycine <=> 5-Aminolevulinate + CoA + CO2 (R00830, EC 2.3.1.37). Catalysed by 5-aminolevulinate synthase: hemA (ACMUJL_08640), hemA (ACMUJL_19595).
* 6-(Hydroxymethyl)-7,8-dihydropterin => Dihydropteroate. 6-(Hydroxymethyl)-7,8-dihydropterin + 4-Aminobenzoate <=> Dihydropteroate + H2O (R03066, EC 2.5.1.15). Catalysed by dihydropteroate synthase: folP (ACMUJL_03725).
* 6-Hydroxymethyl-7,8-dihydropterin diphosphate => Dihydropteroate. 6-Hydroxymethyl-7,8-dihydropterin diphosphate + 4-Aminobenzoate <=> Diphosphate + Dihydropteroate (R03067, EC 2.5.1.15). Catalysed by dihydropteroate synthase: folP.
* D-Glucose 1-phosphate => UDP-glucose. UTP + D-Glucose 1-phosphate <=> Diphosphate + UDP-glucose (R00289, EC 2.7.7.9). Catalysed by UTP--glucose-1-phosphate uridylyltransferase: galU (ACMUJL_11850).
* Pyridoxine phosphate => Pyridoxal phosphate. Pyridoxine phosphate + Oxygen <=> Hydrogen peroxide + Pyridoxal phosphate (R00278, EC 1.4.3.5). Catalysed by pyridoxamine 5'-phosphate oxidase: pdxH (ACMUJL_02360).
* Pantetheine 4'-phosphate => Dephospho-CoA. ATP + Pantetheine 4'-phosphate <=> Diphosphate + Dephospho-CoA (R03035, EC 2.7.7.3). Catalysed by pantetheine-phosphate adenylyltransferase: coaD (ACMUJL_02565).
* Thiamine => Thiamin diphosphate. ATP + Thiamine <=> AMP + Thiamin diphosphate (R00619, EC 2.7.6.2). Catalysed by thiamine pyrophosphokinase: ACMUJL_03950.
* L-Glutamine => Carbamoyl phosphate. 2 ATP + L-Glutamine + HCO3- + H2O <=> 2 ADP + Orthophosphate + L-Glutamate + Carbamoyl phosphate (R00575, EC 6.3.5.5). Catalysed by carbamoyl-phosphate synthase large subunit: carB (ACMUJL_06575); carbamoyl-phosphate synthase small subunit: carA (ACMUJL_03660).
* Carbamoyl phosphate => N-Carbamoyl-L-aspartate. Carbamoyl phosphate + L-Aspartate <=> Orthophosphate + N-Carbamoyl-L-aspartate (R01397, EC 2.1.3.2). Catalysed by aspartate carbamoyltransferase catalytic subunit: ACMUJL_14685.
* N-Carbamoyl-L-aspartate => (S)-Dihydroorotate. (S)-Dihydroorotate + H2O <=> N-Carbamoyl-L-aspartate (R01993, EC 3.5.2.3). Catalysed by dihydroorotase: pyrC (ACMUJL_14665), pyrC (ACMUJL_19280).
* Orotidine 5'-phosphate => UMP. Orotidine 5'-phosphate <=> UMP + CO2 (R00965, EC 4.1.1.23). Catalysed by orotidine-5'-phosphate decarboxylase: pyrF (ACMUJL_10865).
* Dephospho-CoA => CoA. ATP + Dephospho-CoA <=> ADP + CoA (R00130, EC 2.7.1.24). Catalysed by dephospho-CoA kinase: coaE (ACMUJL_12160).
* GTP => (8S)-3',8-Cyclo-7,8-dihydroguanosine 5'-triphosphate. GTP + S-Adenosyl-L-methionine + Reduced acceptor <=> (8S)-3',8-Cyclo-7,8-dihydroguanosine 5'-triphosphate + 5'-Deoxyadenosine + L-Methionine + Acceptor (R09394, EC 4.1.99.22). Catalysed by GTP 3',8-cyclase: moaA (ACMUJL_18930).
* (8S)-3',8-Cyclo-7,8-dihydroguanosine 5'-triphosphate => Precursor Z. (8S)-3',8-Cyclo-7,8-dihydroguanosine 5'-triphosphate + H2O <=> Precursor Z + Diphosphate (R11372, EC 4.6.1.17). Catalysed by cyclic pyranopterin monophosphate synthase: moaC (ACMUJL_02415).
* Molybdopterin => Adenylated molybdopterin. ATP + Molybdopterin <=> Diphosphate + Adenylated molybdopterin (R09726, EC 2.7.7.75). Catalysed by molybdopterin adenylyltransferase: moaB (ACMUJL_14700).
* gamma-L-Glutamyl-L-cysteine => Glutathione. ATP + gamma-L-Glutamyl-L-cysteine + Glycine <=> ADP + Orthophosphate + Glutathione (R00497, EC 6.3.2.3). Catalysed by glutathione synthase: gshB (ACMUJL_06845).
* Heme => Heme O. Heme + H2O + trans,trans-Farnesyl diphosphate <=> Heme O + Diphosphate (R07411, EC 2.5.1.141). Catalysed by heme o synthase: cyoE (ACMUJL_17510).
* Heme O => Heme A. Heme O + H2O + 2 Acceptor <=> Heme A + 2 Reduced acceptor (R07412, EC 1.17.99.9). Catalysed by heme a synthase: ctaA (ACMUJL_01625).
* GTP => 7,8-Dihydroneopterin 3'-triphosphate. GTP + H2O <=> 7,8-Dihydroneopterin 3'-triphosphate + Formate (R00424, EC 3.5.4.16). Catalysed by GTP cyclohydrolase IB: folE2 (ACMUJL_03780).
* 4-Amino-5-hydroxymethyl-2-methylpyrimidine => 4-Amino-2-methyl-5-(phosphooxymethyl)pyrimidine. ATP + 4-Amino-5-hydroxymethyl-2-methylpyrimidine <=> ADP + 4-Amino-2-methyl-5-(phosphooxymethyl)pyrimidine (R03471, EC 2.7.1.49). Catalysed by hydroxymethylpyrimidine/phosphomethylpyrimidine kinase: thiD.
* Enzyme N6-(dihydrolipoyl)lysine <=> Enzyme N6-(lipoyl)lysine. Enzyme N6-(dihydrolipoyl)lysine + NAD+ <=> Enzyme N6-(lipoyl)lysine + NADH + H+ (R07618, EC 1.8.1.4). Catalysed by dihydrolipoyl dehydrogenase: lpdA (ACMUJL_02635), lpdA (ACMUJL_14900).
* L-Methionine => S-Adenosyl-L-methionine. Orthophosphate + Diphosphate + S-Adenosyl-L-methionine <=> ATP + L-Methionine + H2O (R00177, EC 2.5.1.6). Catalysed by S-adenosylmethionine synthetase: metK (ACMUJL_07860).
* Nicotinamide => Nicotinate. Nicotinamide + H2O <=> Nicotinate + Ammonia (R01268, EC 3.5.1.19). Catalysed by nicotinamidase/pyrazinamidase: pncA (ACMUJL_13675).
* Nicotinate => Nicotinate D-ribonucleotide. Nicotinate D-ribonucleotide + Diphosphate + ADP + Orthophosphate <=> Nicotinate + 5-Phospho-alpha-D-ribose 1-diphosphate + ATP + H2O + H+ (R01724, EC 6.3.4.21). Catalysed by nicotinate phosphoribosyltransferase: pncB (ACMUJL_13670).
* Cob(I)alamin => Cobamide coenzyme. ATP + Cob(I)alamin <=> Triphosphate + Cobamide coenzyme (R01492, EC 2.5.1.17). Catalysed by cob(I)alamin adenosyltransferase: cobO.
* Reduced FMN => Dimethylbenzimidazole. Reduced FMN + Oxygen <=> Dimethylbenzimidazole + D-Erythrose 4-phosphate + H2O (R09083, EC 1.13.11.79). Catalysed by 5,6-dimethylbenzimidazole synthase: bluB (ACMUJL_08160).

[Other genes on the map]
* folK (ACMUJL_07495): 2-amino-4-hydroxy-6-hydroxymethyldihydropteridine diphosphokinase [K00950; EC 2.7.6.3]

[Modules complete in this genome]
* Adenine ribonucleotide biosynthesis, IMP => ADP,ATP (M00049)
* Coenzyme A biosynthesis, pantothenate => CoA (M00120)
* Lipoic acid biosynthesis, plants and bacteria, octanoyl-ACP => dihydrolipoyl-E2/H (M00881)
